Nucleotide Salvage Pathway in an organism or community that the file does not name
Subsystem of SRR9219977.asm1 (Gibbons-Lab/2021_microbiome_course_data), a genome-scale metabolic model of an organism or community that the file does not name. It holds 91 reactions and 43 genes.
The model file names no subsystems; reactions are grouped by the subsystem or pathway that their identifiers have in BiGG, VMH, KEGG or MetaCyc, so a group may be only a fragment of its pathway.

1. 3'-nucleotidase (UMP) (periplasm), EC 3.1.3.6
   3 UMP + H2O → Phosphate + Uridine  (periplasm)
   Genes: k141_351_18

2. 3'-nucleotidase (CMP) (periplasm), EC 3.1.3.6
   3 CMP + H2O → Cytidine + Phosphate  (periplasm)
   Genes: k141_351_18

3. 3'-nucleotidase (AMP) (periplasm), EC 3.1.3.6
   3 AMP + H2O → Adenosine + Phosphate  (periplasm)
   Genes: k141_351_18

4. 3'-nucleotidase (GMP) (periplasm), EC 3.1.3.6
   Guanosine 3 phosphate + H2O → Guanosine + Phosphate  (periplasm)
   Genes: k141_351_18

5. Adenylate kinase, EC 2.7.4.3
   AMP + ATP ⇌ 2 ADP  (cytosol)
   Genes: k141_448_147

6. Adentylate kinase (GTP), EC 2.7.4.10, 2.7.4.4
   AMP + GTP ⇌ ADP + GDP  (cytosol)
   Genes: k141_114_82 or k141_448_147

7. Adenylate cyclase, EC 4.6.1.1
   ATP → CAMP + Diphosphate  (cytosol)
   Genes: k141_448_117

8. 3',5'-cyclic-nucleotide phosphodiesterase, EC 3.1.4.17, 3.1.4.53
   CAMP + H2O → AMP + H+  (cytosol)
   Genes: k141_448_84

9. Adenosine kinase, EC 2.7.1.20, 2.7.1.74
   Adenosine + ATP → ADP + AMP + H+  (cytosol)
   Genes: k141_448_147

10. Ap4A synthetase, EC 2.7.7
   2 ATP + H+ → P1,P4-Bis(5'-adenosyl) tetraphosphate + Diphosphate  (cytosol)
   Genes: k141_448_109

11. Ap4A hydrolase, EC 3.6.1.41
   P1,P4-Bis(5'-adenosyl) tetraphosphate + H2O → 2 ADP + 2 H+  (cytosol)

12. ATP amine hydrolysis (spontaneous), EC 3.5.4.17, 3.5.4.18
   ATP + H2O + H+ → ITP + Ammonium  (cytosol)
   Genes: none (spontaneous)

13. Adentylate kinase (ITP)
   AMP + ITP ⇌ ADP + IDP  (cytosol)
   Genes: k141_448_147

14. Nucleoside triphosphate pyrophosphorylase (itp), EC 3.6.1.-, 3.6.1.8, 3.6.1.9
   H2O + ITP → H+ + IMP + Diphosphate  (cytosol)
   Genes: k141_114_391 or k141_448_268

15. Cytosine deaminase, EC 3.5.4.1
   Cytosine + H2O + H+ → Ammonium + Uracil  (cytosol)
   Genes: k141_114_119

16. Dihydrouracil dehydrogenase (NAD), EC 1.3.1.1
   5,6-dihydrouracil + Nicotinamide adenine dinucleotide ⇌ H+ + Nicotinamide adenine dinucleotide - reduced + Uracil  (cytosol)
   Genes: k141_277_69

17. Uracil phosphoribosyltransferase, EC 2.4.2.9
   5-Phospho-alpha-D-ribose 1-diphosphate + Uracil → Diphosphate + UMP  (cytosol)
   Genes: k141_448_379

18. 5'-nucleotidase (UMP), EC 3.1.3.5
   H2O + UMP → Phosphate + Uridine  (cytosol)
   Genes: k141_114_88

19. UMP kinase, EC 2.7.4.14, 2.7.4.22, 2.7.4.4
   ATP + UMP ⇌ ADP + UDP  (cytosol)
   Genes: k141_114_436 or k141_114_468 or (k141_114_436 and k141_114_468)

20. Cytidylate kinase (CMP), EC 2.7.4.14, 2.7.4.25
   ATP + CMP ⇌ ADP + CDP  (cytosol)
   Genes: k141_114_436

21. Nucleoside-diphosphate kinase (ATP:CDP), EC 2.7.4.6
   ATP + CDP ⇌ ADP + CTP  (cytosol)
   Genes: k141_448_147

22. Nucleoside-triphosphatase (CTP), EC 3.6.1.15, 3.6.1.5
   CTP + H2O → CDP + H+ + Phosphate  (cytosol)
   Genes: k141_448_267

23. Pyruvate kinase(4), EC 2.7.1.40
   CDP + H+ + Phosphoenolpyruvate → CTP + Pyruvate  (cytosol)
   Genes: k141_114_238

24. Nucleoside triphosphate pyrophosphorylase (ctp), EC 3.6.1.65, 3.6.1.8, 3.6.1.9
   CTP + H2O → CMP + H+ + Diphosphate  (cytosol)
   Genes: k141_114_391

25. Ribonucleoside triphosphate reductase  CTP, EC 1.17.4.2
   CTP + Reduced thioredoxin → DCTP + H2O + Oxidized thioredoxin  (cytosol)
   Genes: k141_253_251 or k141_255_41 or (k141_253_250 and k141_253_251)

26. DCTP deaminase, EC 3.5.4.13
   DCTP + H2O + H+ → DUTP + Ammonium  (cytosol)
   Genes: k141_318_14

27. DUTP diphosphatase, EC 3.6.1.-, 3.6.1.23, 3.6.1.9
   DUTP + H2O → DUMP + H+ + Diphosphate  (cytosol)
   Genes: k141_114_391 or k141_253_117 or k141_253_37 or k141_448_268

28. 5'-nucleotidase (dUMP), EC 3.1.3.5, 3.1.3.89
   DUMP + H2O → Deoxyuridine + Phosphate  (cytosol)
   Genes: k141_114_88

29. Thymidylate synthase, EC 2.1.1.45
   DUMP + 5,10-Methylenetetrahydrofolate → 7,8-Dihydrofolate + DTMP  (cytosol)
   Genes: k141_448_97

30. DTMP kinase, EC 2.7.4.12, 2.7.4.13, 2.7.4.9
   ATP + DTMP ⇌ ADP + DTDP  (cytosol)
   Genes: k141_448_336

31. Nucleoside-diphosphate kinase (ATP:dTDP), EC 2.7.4.6
   ATP + DTDP ⇌ ADP + DTTP  (cytosol)
   Genes: k141_448_147

32. Nucleoside triphosphate pyrophosphorylase (dttp), EC 3.6.1.19, 3.6.1.9
   DTTP + H2O → DTMP + H+ + Diphosphate  (cytosol)
   Genes: k141_114_391 or k141_253_117

33. 5'-nucleotidase (dTMP), EC 3.1.3.35, 3.1.3.5, 3.1.3.89
   DTMP + H2O → Phosphate + Thymidine  (cytosol)
   Genes: k141_114_88

34. Thymidine kinase (ATP:thymidine), EC 2.7.1.145, 2.7.1.21
   ATP + Thymidine → ADP + DTMP + H+  (cytosol)
   Genes: k141_448_336

35. Thymidine phosphorylase, EC 2.4.2.2, 2.4.2.4
   Phosphate + Thymidine ⇌ 2-Deoxy-D-ribose 1-phosphate + Thymine  (cytosol)

36. Purine-nucleoside phosphorylase (Deoxyinosine), EC 2.4.2.1, 2.4.2.4
   Deoxyinosine + Phosphate ⇌ 2-Deoxy-D-ribose 1-phosphate + Hypoxanthine  (cytosol)

37. Hypoxanthine phosphoribosyltransferase (Hypoxanthine), EC 2.4.2.8
   Hypoxanthine + 5-Phospho-alpha-D-ribose 1-diphosphate → IMP + Diphosphate  (cytosol)
   Genes: k141_448_77

38. Uridylate kinase (dUMP), EC 2.7.4.13, 2.7.4.4, 2.7.4.9
   ATP + DUMP ⇌ ADP + DUDP  (cytosol)
   Genes: k141_114_436 or k141_114_468 or k141_448_336

39. Nucleoside-diphosphate kinase (ATP:dUDP), EC 2.7.4.6
   ATP + DUDP ⇌ ADP + DUTP  (cytosol)
   Genes: k141_448_147

40. Nucleoside-diphosphate kinase (ATP:dCDP), EC 2.7.4.6
   ATP + DCDP ⇌ ADP + DCTP  (cytosol)
   Genes: k141_448_147

41. Nucleoside triphosphate pyrophosphorylase (dctp), EC 3.6.1.12, 3.6.1.65, 3.6.1.9
   DCTP + H2O → DCMP + H+ + Diphosphate  (cytosol)
   Genes: k141_114_391 or k141_253_117

42. Cytidylate kinase (dCMP), EC 2.7.4.13, 2.7.4.14, 2.7.4.25
   ATP + DCMP ⇌ ADP + DCDP  (cytosol)
   Genes: k141_114_436

43. Ribonucleoside-triphosphate reductase (CTP) (flavodoxin)
   CTP + Flavodoxin (reduced) - obsolete → DCTP + Flavodoxin (oxidized) - obsolete + H2O  (cytosol)
   Genes: k141_253_251 or (k141_253_250 and k141_253_251)

44. Ribonucleoside-diphosphate reductase (CDP), EC 1.17.4.1
   CDP + Reduced thioredoxin → DCDP + H2O + Oxidized thioredoxin  (cytosol)
   Genes: k141_114_300 or k141_255_41 or (k141_114_300 and k141_114_302)

45. Ribonucleoside-diphosphate reductase (CDP) (glutaredoxin)
   CDP + Glutaredoxin (reduced) → DCDP + Glutaredoxin (oxidized) + H2O  (cytosol)
   Genes: k141_114_300 and k141_114_302

46. Diguanylate cyclase
   2 GTP → Cyclic diguanosine monophosphate + 2 Diphosphate  (cytosol)
   Genes: k141_114_135 or k141_114_141 or k141_448_218 or k141_448_84 or k141_495_43

47. GTP diphosphohydrolase, EC 3.6.1.5
   GTP + 2 H2O → GMP + 2 H+ + 2 Phosphate  (cytosol)
   Genes: k141_253_36

48. Guanylate kinase (GMP:ATP), EC 2.7.4.8
   ATP + GMP ⇌ ADP + GDP  (cytosol)
   Genes: k141_114_82

49. GTP amine hydrolysis (spontaneous)
   GTP + H2O + H+ → Ammonium + XTP  (cytosol)
   Genes: none (spontaneous)

50. Nucleoside triphosphate pyrophosphorylase (xtp), EC 3.6.1.-, 3.6.1.66
   H2O + XTP → H+ + Diphosphate + Xanthosine 5'-phosphate  (cytosol)
   Genes: k141_114_391 or k141_448_268

51. Guanylate cyclase, EC 4.6.1.1, 4.6.1.2
   GTP → 3',5'-Cyclic GMP + Diphosphate  (cytosol)
   Genes: k141_114_135 or k141_448_84 or k141_495_43

52. 3',5'-cyclic-nucleotide phosphodiesterase, EC 3.1.4.17, 3.1.4.35
   3',5'-Cyclic GMP + H2O → GMP + H+  (cytosol)
   Genes: k141_448_84 or k141_495_43

53. Guanine deaminase, EC 3.5.4.3
   Guanine + H2O + H+ → Ammonium + Xanthine  (cytosol)
   Genes: k141_318_11

54. Xanthine phosphoribosyltransferase, EC 2.4.2.22, 2.4.2.8
   5-Phospho-alpha-D-ribose 1-diphosphate + Xanthine → Diphosphate + Xanthosine 5'-phosphate  (cytosol)
   Genes: k141_114_256 or k141_448_77

55. Guanine phosphoribosyltransferase, EC 2.4.2.22, 2.4.2.7, 2.4.2.8
   Guanine + 5-Phospho-alpha-D-ribose 1-diphosphate → GMP + Diphosphate  (cytosol)
   Genes: k141_114_444 or k141_448_77

56. Inosine hydrolase, EC 3.2.2.1, 3.2.2.2, 3.2.2.8
   H2O + Inosine → Hypoxanthine + D-Ribose  (cytosol)
   Genes: k141_114_59 or k141_324_29

57. Linear diguanylate phosphodiesterase
   5-Phosphoguanylyl(3->5)guanosine + H2O → 2 GMP + H+  (cytosol)
   Genes: k141_495_43

58. Nucleoside-diphosphate kinase (ATP:GDP), EC 2.7.4.6
   ATP + GDP ⇌ ADP + GTP  (cytosol)
   Genes: k141_448_147

59. Nucleoside-diphosphate kinase (ATP:UDP), EC 2.7.4.6
   ATP + UDP ⇌ ADP + UTP  (cytosol)
   Genes: k141_448_147

60. Nucleoside triphosphate pyrophosphorylase (utp), EC 3.6.1.8, 3.6.1.9
   H2O + UTP → H+ + Diphosphate + UMP  (cytosol)
   Genes: k141_114_391 or k141_448_268

61. Ribonucleoside triphosphate reductase  UTP, EC 1.17.4.2
   Reduced thioredoxin + UTP → DUTP + H2O + Oxidized thioredoxin  (cytosol)
   Genes: k141_253_251 or k141_255_41 or (k141_253_250 and k141_253_251)

62. Ribonucleoside-triphosphate reductase (UTP) (flavodoxin)
   Flavodoxin (reduced) - obsolete + UTP → DUTP + Flavodoxin (oxidized) - obsolete + H2O  (cytosol)
   Genes: k141_253_251 or (k141_253_250 and k141_253_251)

63. Nicotinate-nucleotide adenylyltransferase, EC 2.7.7.1, 2.7.7.18
   ATP + H+ + Nicotinate D-ribonucleotide ⇌ Deamino-NAD+ + Diphosphate  (cytosol)
   Genes: k141_114_476

64. 5'-nucleotidase (UMP), EC 3.1.3.5
   H2O + UMP → Phosphate + Uridine  (periplasm)
   Genes: k141_351_18

65. Nucleoside-triphosphatase (GTP), EC 3.6.1.15, 3.6.1.5, 3.6.5.1, 3.6.5.2, 3.6.5.3, 3.6.5.4, 3.6.5.5, 3.6.5.6
   GTP + H2O → GDP + H+ + Phosphate  (cytosol)
   Genes: k141_114_75 or k141_253_145 or k141_448_137 or (k141_114_75 and k141_114_76)

66. Nucleoside triphosphate pyrophosphorylase (gtp), EC 3.6.1.-, 3.6.1.8, 3.6.1.9
   GTP + H2O → GMP + H+ + Diphosphate  (cytosol)
   Genes: k141_114_300 or k141_114_391 or k141_448_268

67. Nucleoside triphosphate pyrophosphorylase (atp), EC 3.6.1.8, 3.6.1.9
   ATP + H2O → AMP + H+ + Diphosphate  (cytosol)
   Genes: k141_114_391

68. Purine-nucleoside phosphorylase (Adenosine), EC 2.4.2.1
   Adenosine + Phosphate ⇌ Adenine + Alpha-D-Ribose 1-phosphate  (cytosol)
   Genes: k141_448_220

69. Adenine phosphoribosyltransferase, EC 2.4.2.7, 2.4.2.8
   Adenine + 5-Phospho-alpha-D-ribose 1-diphosphate → AMP + Diphosphate  (cytosol)
   Genes: k141_114_444 or k141_448_77

70. Pyruvate kinase(2), EC 2.7.1.40
   H+ + Phosphoenolpyruvate + UDP → Pyruvate + UTP  (cytosol)
   Genes: k141_114_238

71. Pyruvate kinase(3), EC 2.7.1.40
   GDP + H+ + Phosphoenolpyruvate → GTP + Pyruvate  (cytosol)
   Genes: k141_114_238

72. Ribonucleoside-diphosphate reductase (ADP), EC 1.17.4.1
   ADP + Reduced thioredoxin → DADP + H2O + Oxidized thioredoxin  (cytosol)
   Genes: k141_114_300 or k141_255_41 or (k141_114_300 and k141_114_302)

73. Deoxyadenylate kinase, EC 2.7.4.11, 2.7.4.13, 2.7.4.3
   ATP + DAMP ⇌ ADP + DADP  (cytosol)
   Genes: k141_448_147

74. Nucleoside-diphosphate kinase (ATP:dADP), EC 2.7.4.6
   ATP + DADP ⇌ ADP + DATP  (cytosol)
   Genes: k141_448_147

75. DATP amine hydrolysis (spontaneous)
   DATP + H2O + H+ → DITP(4-) + Ammonium  (cytosol)
   Genes: none (spontaneous)

76. Nucleoside triphosphate pyrophosphorylase (ditp), EC 3.6.1.-, 3.6.1.66
   DITP(4-) + H2O → DIMP C10H12N4O7P + H+ + Diphosphate  (cytosol)
   Genes: k141_114_391 or k141_448_268

77. 5'-nucleotidase (dIMP)
   DIMP C10H12N4O7P + H2O → Deoxyinosine + Phosphate  (cytosol)

78. Nucleoside triphosphate pyrophosphorylase (datp), EC 3.6.1.19, 3.6.1.9
   DATP + H2O → DAMP + H+ + Diphosphate  (cytosol)
   Genes: k141_114_391

79. Ribonucleoside-diphosphate reductase (ADP) (glutaredoxin)
   ADP + Glutaredoxin (reduced) → DADP + Glutaredoxin (oxidized) + H2O  (cytosol)
   Genes: k141_114_300 and k141_114_302

80. Ribonucleoside-diphosphate reductase (GDP), EC 1.17.4.1
   GDP + Reduced thioredoxin → DGDP + H2O + Oxidized thioredoxin  (cytosol)
   Genes: k141_114_300 or k141_255_41 or (k141_114_300 and k141_114_302)

81. Deoxyguanylate kinase (dGMP:ATP), EC 2.7.4.12, 2.7.4.13, 2.7.4.8
   ATP + DGMP ⇌ ADP + DGDP  (cytosol)
   Genes: k141_114_82

82. Nucleoside-diphosphate kinase (ATP:dGDP), EC 2.7.4.6
   ATP + DGDP ⇌ ADP + DGTP  (cytosol)
   Genes: k141_448_147

83. Nucleoside triphosphate pyrophosphorylase (dgtp), EC 3.6.1.-, 3.6.1.19, 3.6.1.9
   DGTP + H2O → DGMP + H+ + Diphosphate  (cytosol)
   Genes: k141_114_391 or k141_448_268

84. Ribonucleoside-diphosphate reductase (GDP) (glutaredoxin)
   GDP + Glutaredoxin (reduced) → DGDP + Glutaredoxin (oxidized) + H2O  (cytosol)
   Genes: k141_114_300 and k141_114_302

85. Ribonucleoside-diphosphate reductase (UDP), EC 1.17.4.1
   Reduced thioredoxin + UDP → DUDP + H2O + Oxidized thioredoxin  (cytosol)
   Genes: k141_114_300 or k141_114_391 or k141_255_41 or (k141_114_300 and k141_114_302)

86. Ribonucleoside-diphosphate reductase (UDP) (glutaredoxin)
   Glutaredoxin (reduced) + UDP → DUDP + Glutaredoxin (oxidized) + H2O  (cytosol)
   Genes: k141_114_300 and k141_114_302

87. Ribonucleoside triphosphate reductase  ATP, EC 1.17.4.2
   ATP + Reduced thioredoxin → DATP + H2O + Oxidized thioredoxin  (cytosol)
   Genes: k141_253_251 or k141_255_41 or (k141_253_250 and k141_253_251)

88. Ribonucleoside-triphosphate reductase (ATP) (flavodoxin)
   ATP + Flavodoxin (reduced) - obsolete → DATP + Flavodoxin (oxidized) - obsolete + H2O  (cytosol)
   Genes: k141_253_251 or (k141_253_250 and k141_253_251)

89. Ribonucleoside triphosphate reductase  GTP, EC 1.17.4.2
   GTP + Reduced thioredoxin → DGTP + H2O + Oxidized thioredoxin  (cytosol)
   Genes: k141_253_251 or k141_255_41 or (k141_253_250 and k141_253_251)

90. Ribonucleoside-triphosphate reductase (GTP) (flavodoxin)
   Flavodoxin (reduced) - obsolete + GTP → DGTP + Flavodoxin (oxidized) - obsolete + H2O  (cytosol)
   Genes: k141_253_251 or (k141_253_250 and k141_253_251)

91. Xanthosine hydrolase, EC 3.2.2.1
   H2O + Xanthosine → D-Ribose + Xanthine  (cytosol)
   Genes: k141_114_59

Genes: k141_351_18, k141_448_147, k141_114_82, k141_448_117, k141_114_444, k141_448_77, k141_448_109, k141_114_119, k141_114_436, k141_318_14, k141_114_135, k141_114_141, k141_448_218, k141_448_84, k141_495_43, k141_448_336, k141_277_69, k141_114_391, k141_253_117, k141_253_37, k141_448_268, k141_253_36, k141_318_11, k141_114_59, k141_324_29, k141_114_476, k141_114_88, k141_114_75, k141_253_145, k141_448_137, k141_114_76, k141_448_267, k141_114_300, k141_448_220, k141_114_238, k141_255_41, k141_114_302, k141_253_251, k141_253_250, k141_448_97, k141_114_468, k141_448_379, k141_114_256